A KEGG organism pathway
Organism: Streptococcus agalactiae CJB111 (Prokaryotes > Bacteria > Bacilli > Streptococcus)
Derived from the reference map by orthology, which does not show that the pathway is active here.

Reactions
  L-Leucine <=> 4-Methyl-2-oxopentanoate. L-Leucine + 2-Oxoglutarate <=> 4-Methyl-2-oxopentanoate + L-Glutamate (R01090, EC 2.6.1.42). Catalysed by branched-chain amino acid aminotransferase: ID870_03600.
  Enzyme N6-(dihydrolipoyl)lysine => Enzyme N6-(lipoyl)lysine. Enzyme N6-(dihydrolipoyl)lysine + NAD+ <=> Enzyme N6-(lipoyl)lysine + NADH + H+ (R07618, EC 1.8.1.4). Catalysed by dihydrolipoyl dehydrogenase: lpdA (ID870_04880).
  Acetyl-CoA <=> Acetoacetyl-CoA. 2 Acetyl-CoA <=> CoA + Acetoacetyl-CoA (R00238, EC 2.3.1.9). Catalysed by acetyl-CoA C-acetyltransferase: ID870_06935.
  Acetyl-CoA + Acetoacetyl-CoA => (S)-3-Hydroxy-3-methylglutaryl-CoA. (S)-3-Hydroxy-3-methylglutaryl-CoA + CoA <=> Acetyl-CoA + H2O + Acetoacetyl-CoA (R01978, EC 2.3.3.10). Catalysed by hydroxymethylglutaryl-CoA synthase: ID870_03065.
  L-Valine <=> 3-Methyl-2-oxobutanoic acid. L-Valine + 2-Oxoglutarate <=> 3-Methyl-2-oxobutanoic acid + L-Glutamate (R01214, EC 2.6.1.42). Catalysed by branched-chain amino acid aminotransferase: ID870_03600.
  L-Isoleucine <=> (S)-3-Methyl-2-oxopentanoic acid. L-Isoleucine + 2-Oxoglutarate <=> (S)-3-Methyl-2-oxopentanoic acid + L-Glutamate (R02199, EC 2.6.1.42). Catalysed by branched-chain amino acid aminotransferase: ID870_03600.

The pathway described above: Valine, leucine and isoleucine degradation - Streptococcus agalactiae CJB111
KEGG pathway sagj00280
Class: Metabolism > Amino acid metabolism
